One subsystem of AGORA2 Streptococcus pneumoniae GA54354, a genome-scale metabolic model of Streptococcus pneumoniae GA54354, version 2.01: 6 reactions and 5 genes.

- L-arabinitol + NADP+ <=> L-arabinose + H+ + NADPH in the cytosol. L-arabinitol:NADP oxidoreductase (EC 1.1.1.21), encoded by CN62_RS09925.
- L-arabinose <=> L-Ribulose in the cytosol. L-arabinose isomerase (EC 5.3.1.4), no gene assigned.
- 2-Dehydro-3-deoxy-D-gluconate + ATP => 2-Dehydro-3-deoxy-D-gluconate 6-phosphate + ADP + H+ in the cytosol. 2-dehydro-3-deoxygluconokinase (EC 2.7.1.178, 2.7.1.45), encoded by CN62_RS04925.
- L-Ribulose 5-phosphate <=> L-Xylulose 5-phosphate in the cytosol. L-ribulose-5-phosphate 3-epimerase (EC 5.1.3.22, 5.-.-.-), encoded by 1105115.3.1566_38.peg or 1105115.3.1926_38.peg.
- L-Ribulose 5-phosphate <=> D-xylulose 5-phosphate(2-) in the cytosol. L-ribulose-phosphate 4-epimerase (EC 5.1.3.4), encoded by CN62_RS12675.
- aldehydo-D-xylose <=> D-xylulose in the cytosol. xylose isomerase (EC 5.3.1.5), no gene assigned.

Genes: CN62_RS09925, CN62_RS04925, 1105115.3.1566_38.peg, 1105115.3.1926_38.peg, CN62_RS12675

Subsystem: Pentose and glucuronate interconversions